Inositol phosphate metabolism in Bacillus cereus NC7401
Subsystem of AGORA2 Bacillus cereus NC7401, a genome-scale metabolic model of Bacillus cereus NC7401, version 2.01. It holds 5 reactions and 4 genes.

1. ATP:1D-Myo-Inositol-1, 3, 4, 6-Tetrakisphosphate 5-Phosphotransferase, EC 2.7.1.140
   ATP + myo-inositol 1,3,4,6-tetrakisphosphate(8-) → ADP + H+ + myo-inositol 1,3,4,5,6-pentakisphosphate(10-)  (cytosol)
   Genes: WP_000603957.1 or BCN_RS09950

2. Myo-Inositol 1-Phosphatase, EC 3.1.3.25
   H2O + 1D-myo-inositol 1-phosphate(2-) → myo-inositol + phosphate  (cytosol)
   Genes: BCN_RS19480

3. Myo-Inositol 3-Phosphatase, EC 3.1.3.25
   H2O + 1D-myo-inositol 3-phosphate(2-) → myo-inositol + phosphate  (cytosol)
   Genes: BCN_RS19480

4. Myo-Inositol 4-Phosphatase, EC 3.1.3.25
   H2O + 1D-myo-inositol 4-phosphate(2-) → myo-inositol + phosphate  (cytosol)
   Genes: BCN_RS19480

5. ATP:1-phosphatidyl-1D-myo-inositol-4-phosphate 5-phosphotransferase
   ATP + 1-phosphatidyl-1D-myo-inositol 4-phosphate(3-) ⇌ ADP + H+ + phosphatidylinositol 4,5-bisphosphate  (cytosol)
   Genes: WP_000836625.1

Genes: WP_000603957.1, BCN_RS09950, BCN_RS19480, WP_000836625.1